One subsystem of model_Cparapsilosis_Clean (Jeong-Ih-Shin/polymicrobial-otitis-gem), a genome-scale metabolic model of an organism or community that the file does not name: 9 reactions and 7 genes.

1. O-Succinyl-L-homoserine + L-Selenocysteine <=> L-Selenocystathionine + Succinate, EC 2.5.1.48
   C05688_L-Selenocysteine + C01118_O-Succinyl-L-homoserine <=> C05699_L-Selenocystathionine + C00042_Succinate  (cytoplasmic)
   Genes: CPAR2_110340

2. O-Phosphorylhomoserine + L-Selenocysteine <=> L-Selenocystathionine + Orthophosphate, EC 2.5.1.48
   C05702_O-Phosphorylhomoserine + C05688_L-Selenocysteine <=> C05699_L-Selenocystathionine + C00009_Orthophosphate  (cytoplasmic)
   Genes: CPAR2_110340

3. Selenohomocysteine + 5-Methyltetrahydropteroyltri-L-glutamate <=> L-Selenomethionine + Tetrahydropteroyltri-L-glutamate, EC 2.1.1.13, 2.1.1.14
   C04489_5-Methyltetrahydropteroyltri-L-glutamate + C05698_Selenohomocysteine <=> C05335_L-Selenomethionine + C04144_Tetrahydropteroyltri-L-glutamate  (cytoplasmic)
   Genes: CPAR2_802800

4. L-Selenomethionine + H2O <=> Methaneselenol + Ammonia + 2-Oxobutanoate, EC 4.4.1.11, 4.4.1.1
   C05335_L-Selenomethionine + C00001 <=> C00014_Ammonia + C05703_Methaneselenol + C00109_2-Oxobutanoate  (cytoplasmic)
   Genes: CPAR2_702140 or CPAR2_701500

5. Se-Methyl-L-selenocysteine + H2O <=> Pyruvate + Ammonia + Methaneselenol, EC 4.4.1.13, 4.4.1.1
   C05689_Se-Methyl-L-selenocysteine + C00001 <=> C00014_Ammonia + C00022_Pyruvate + C05703_Methaneselenol  (cytoplasmic)
   Genes: CPAR2_702140 or CPAR2_701500

6. 2 NADPH + 2 H+ + Methylselenic acid <=> 2 H2O + 2 NADP+ + Methaneselenol, EC 1.8.1.9
   2 C00005_NADPH + C18902_Methylselenic acid + 2 C00080_H+ <=> 2 C00006_NADP+ + C05703_Methaneselenol + 2 C00001  (cytoplasmic)
   Genes: CPAR2_303180

7. 3 H2O + 3 NADP+ + Hydrogen selenide <=> 3 NADPH + 5 H+ + Selenite, EC 1.8.1.9
   C01528_Hydrogen selenide + 3 C00006_NADP+ + 3 C00001 <=> 3 C00005_NADPH + 5 C00080_H+ + C05684_Selenite  (cytoplasmic)
   Genes: CPAR2_303180

8. ATP + L-Selenomethionine + tRNA(Met) <=> AMP + Diphosphate + Selenomethionyl-tRNA(Met), EC 2.1.1.71, 2.1.1.16
   C01647_tRNA(Met) + C00002_ATP + C05335_L-Selenomethionine <=> C00020_AMP + C05336_Selenomethionyl-tRNA(Met) + C00013_Diphosphate  (cytoplasmic)
   Genes: CPAR2_805790

9. ATP + Selenate <=> Diphosphate + Adenylylselenate, EC 2.7.7.4
   C00002_ATP + C05697_Selenate <=> C00013_Diphosphate + C05686_Adenylylselenate  (cytoplasmic)
   Genes: CPAR2_203530

Subsystem: Selenocompound metabolism